C_acetobutylicum (DriesClose/Validation-PaRMMoSaHN): PYR-TO-BUT-NADPH
Organism: an organism or community that the file does not name
3 reactions and 3 genes.

reaction | equation | compartment | EC | gene rule | PMID
rxn01452_c0: (S)-3-Hydroxybutanoyl-CoA:NADP+ oxidoreductase | H+ + NADPH + Acetoacetyl-CoA => NADP + (S)-3-Hydroxybutyryl-CoA | cytosol | 1.1.1.157 | BCPNCO_13885 | -
rxn03861_c0: (S)-3-Hydroxybutanoyl-CoA:NADP+ oxidoreductase | 2 H+ + NADPH + Acetoacetyl-CoA => NADP + 3-Hydroxybutanoyl-CoA | cytosol | 1.1.1.157 | BCPNCO_13360 or BCPNCO_13885 or BCPNCO_18240 | -
rxn04750_c0: (S)-3-hydroxyacyl-CoA:NAD+ oxidoreductase | H+ + NADH + 3-Oxoadipyl-CoA => NAD + (3S)-3-Hydroxyadipyl-CoA | cytosol | 1.1.1.35 | BCPNCO_13885 | -